A KEGG organism pathway
Organism: Bifidobacterium longum subsp. longum BBMN68 (Prokaryotes > Bacteria > Actinomycetota > Bifidobacterium)
Genes are placed on KEGG's reference pathway by orthology. The organism may not use every step.

[Reactions]
  beta-Alanine <=> 3-Oxopropanoate. beta-Alanine + 2-Oxoglutarate <=> 3-Oxopropanoate + L-Glutamate (R00908, EC 2.6.1.55). Catalysed by taurine---2-oxoglutarate transaminase: gabT (BBMN68_1354).
  3-Aminopropanal => beta-Alanine. 3-Aminopropanal + NAD+ + H2O <=> beta-Alanine + NADH + H+ (R00904, EC 1.2.1.3). Catalysed by aldehyde dehydrogenase (NAD+): putA1 (BBMN68_872).
  4-Aminobutyraldehyde => 4-Aminobutanoate. 4-Aminobutyraldehyde + NAD+ + H2O <=> 4-Aminobutanoate + NADH + H+ (R02549, EC 1.2.1.3). Catalysed by aldehyde dehydrogenase (NAD+): putA1.

This pathway is beta-Alanine metabolism - Bifidobacterium longum subsp. longum BBMN68.
KEGG pathway blb00410
Class: Metabolism > Metabolism of other amino acids
